Glutathione metabolism in Saccharomyces cerevisiae (strain ATCC 204508 / S288c)
Subsystem of Path2Models BMID000000141353, a genome-scale metabolic model of Saccharomyces cerevisiae (strain ATCC 204508 / S288c). It holds 26 reactions and 39 genes.
The model assigns no subsystems; reactions are grouped by the KEGG pathway of their KEGG reaction, so a group may be only a fragment of its pathway. Arrows are two-way because the pipeline did not curate directions.

1. D-glucose-6-phosphate:NADP+ 1-oxidoreductase, EC 1.1.1.49
   H(+) + 6-O-phosphono-D-glucono-1,5-lactone + NADPH ⇌ NADP(+) + beta-D-glucose 6-phosphate(2-)  (intracellular)
   Genes: ZWF1 [YNL241C] or MetaCyc_YNL241C_MONOMER
   KEGG R00835, R02736

2. 6-phospho-D-gluconate:NADP+ 2-oxidoreductase (decarboxylating), EC 1.1.1.-, 1.1.1.44
   CO(2) + D-ribulose 5-phosphate(2-) + NADPH ⇌ 6-phosphonatooxy-D-gluconate + NADP(+)  (intracellular)
   Genes: GND2 [YGR256W] or GND1 [YHR183W]
   KEGG R01528

3. Isocitrate:NADP+ oxidoreductase (decarboxylating), EC 1.1.1.42
   CO(2) + 2-oxoglutarate + NADPH ⇌ NADP(+) + isocitrate(3-)  (intracellular)
   Genes: IDP1 [YDL066W] or IDP2 [YLR174W] or IDP3 [YNL009W] or IDH1 [YNL037C] or IDH2 [YOR136W]
   KEGG R00267

4. glutathione:NADP+ oxidoreductase, EC 1.6.4.2, 1.8.1.7
   H(+) + glutathione disulfide(2-) + NADPH ⇌ NADP(+) + 2 glutathione  (intracellular)
   Genes: GLR1 [YPL091W] or MetaCyc_YPL091W_MONOMER
   KEGG R00115

5. glutathione:hydrogen-peroxide oxidoreductase, EC 1.11.1.9
   hydrogen peroxide + 2 glutathione ⇌ glutathione disulfide(2-) + 2 H2O  (intracellular)
   Genes: GPX2 [YBR244W] or HYR1 [YIR037W] or GPX1 [YKL026C] or MetaCyc_YKL026C_MONOMER or MetaCyc_YBR244W_MONOMER
   KEGG R00274

6. glutathione:dehydroascorbate oxidoreductase, EC 1.8.5.1
   ascorbate + glutathione disulfide(2-) ⇌ L-dehydroascorbate + 2 glutathione  (intracellular)
   Genes: MetaCyc_MONOMER3O_301
   KEGG R01108

7. gamma-L-glutamyl-L-cysteine:glycine ligase (ADP-forming), EC 6.3.2.3
   H(+) + glutathione + ADP + phosphate ⇌ glycine + ATP + L-gamma-glutamyl-L-cysteinate(1-)  (intracellular)
   Genes: GSH2 [YOL049W] or MetaCyc_YOL049W_MONOMER
   KEGG R00497

8. L-glutamate:L-cysteine gamma-ligase (ADP-forming), EC 6.3.2.2
   H(+) + L-gamma-glutamyl-L-cysteinate(1-) + ADP + phosphate ⇌ ATP + L-cysteine zwitterion + L-glutamate  (intracellular)
   Genes: GSH1 [YJL101C] or MetaCyc_YJL101C_MONOMER
   KEGG R00894

9. L-cysteinylglycine dipeptidase, EC 3.4.11.1, 3.4.11.2, 3.4.11.23, 3.4.13.-, 3.4.13.18, 3.4.13.3
   H2O + L-cysteinylglycine ⇌ glycine + L-cysteine zwitterion  (intracellular)
   Genes: DUG1 [YFR044C] or MetaCyc_MONOMER3O_4
   KEGG R00899

10. R04951, EC 3.4.11.1, 3.4.11.2, 3.4.11.23, 3.4.13.-
   H2O + R-S-Cysteinylglycine ⇌ S-alkyl-L-cysteine + glycine  (intracellular)
   Genes: DUG1 [YFR044C]
   KEGG R04951

11. (5-Glutamyl)-peptide:amino-acid 5-glutamyltransferase, EC 2.3.2.2
   H2O + R-S-Glutathione ⇌ H(+) + R-S-Cysteinylglycine + L-glutamate  (intracellular)
   Genes: ECM38 [YLR299W]
   KEGG R03916

12. glutathione gamma-glutamylaminopeptidase, EC 2.3.2.2, 3.4.11.4, 3.4.19.13
   H2O + glutathione ⇌ L-cysteinylglycine + L-glutamate  (intracellular)
   Genes: ECM38 [YLR299W]
   KEGG R00494

13. glutathione:L-amino-acid 5-glutamyltransferase, EC 2.3.2.2
   H(+) + an L-amino acid + glutathione ⇌ 5-L-glutamyl amino acid + L-cysteinylglycine  (intracellular)
   Genes: ECM38 [YLR299W] or MetaCyc_YLR299W_MONOMER
   KEGG R01262

14. (5-L-Glutamyl)-L-amino-acid 5-glutamyltransferase (cyclizing), EC 2.3.2.4
   H(+) + an L-amino acid + 5-oxo-L-prolinate ⇌ 5-L-glutamyl amino acid  (intracellular)
   KEGG R03749

15. 5-oxo-L-proline amidohydrolase (ATP-hydrolysing), EC 3.5.2.9
   2 H2O + ATP + 5-oxo-L-prolinate ⇌ H(+) + ADP + L-glutamate + phosphate  (intracellular)
   Genes: OXP1 [YKL215C] or MetaCyc_G3O_31973_MONOMER
   KEGG R00251

16. RX:glutathione R-transferase, EC 2.5.1.18
   hexyl group + R-S-Glutathione ⇌ glutathione + RX  (intracellular)
   Genes: GTT1 [YIR038C] or URE2 [YNL229C]
   KEGG R03522

17. glutathione:protein-disulfide oxidoreductase, EC 1.8.4.2
   [protein]-disulfide + 2 glutathione ⇌ [protein]-dithiol + glutathione disulfide(2-)  (intracellular)
   Genes: MetaCyc_MONOMER3O_301
   KEGG R03915

18. glutathione:lipid-hydroperoxide oxidoreductase, EC 1.11.1.12
   lipid + glutathione disulfide(2-) + 2 H2O ⇌ alkyl hydroperoxide + 2 glutathione  (intracellular)
   Genes: MetaCyc_YKL026C_MONOMER or MetaCyc_YBR244W_MONOMER
   KEGG R03167

19. trypanothione:hydroperoxide oxidoreductase, EC 1.11.1.15
   H2O + trypanothione disulfide(1+) + a primary alcohol ⇌ trypanothione(1+) + alkyl hydroperoxide  (intracellular)
   Genes: RNR1 [YER070W] or RNR4 [YGR180C] or RNR3 [YIL066C] or RNR2 [YJL026W]
   KEGG R08362

20. 2'-deoxyribonucleoside-diphosphate:trypanothione-disulfide 2'-oxidoreductase, EC 1.17.4.1
   H2O + 2'-deoxyribonucleoside diphosphate + trypanothione disulfide(1+) ⇌ trypanothione(1+) + ribonucleoside diphosphate  (intracellular)
   Genes: RNR1 [YER070W] or RNR4 [YGR180C] or RNR3 [YIL066C] or RNR2 [YJL026W]
   KEGG R08364

21. trypanathione:NADP+ oxidoreductase, EC 1.8.1.12
   H(+) + trypanothione disulfide(1+) + NADPH ⇌ trypanothione(1+) + NADP(+)  (intracellular)
   Genes: RNR1 [YER070W] or RNR4 [YGR180C] or RNR3 [YIL066C] or RNR2 [YJL026W]
   KEGG R03821

22. 2'-deoxyribonucleoside-diphosphate:tryparedoxin-disulfide 2'-oxidoreductase, EC 1.17.4.1
   H2O + 2'-deoxyribonucleoside diphosphate + Tryparedoxin disulfide ⇌ ribonucleoside diphosphate + Tryparedoxin  (intracellular)
   Genes: RNR1 [YER070W] or RNR4 [YGR180C] or RNR3 [YIL066C] or RNR2 [YJL026W]
   KEGG R08363

23. S-adenosylmethioninamine:spermidine 3-aminopropyltransferase, EC 2.5.1.16, 2.5.1.22
   H(+) + 5'-S-methyl-5'-thioadenosine + spermine(4+) ⇌ spermidine(3+) + S-adenosylmethioninaminium  (intracellular)
   Genes: SPE4 [YLR146C] or SPE3 [YPR069C] or MetaCyc_YLR146C_MONOMER
   KEGG R02869

24. S-adenosylmethioninamine:putrescine 3-aminopropyltransferase, EC 2.5.1.16
   H(+) + spermidine(3+) + 5'-S-methyl-5'-thioadenosine ⇌ putrescine + S-adenosylmethioninaminium  (intracellular)
   Genes: SPE3 [YPR069C] or MetaCyc_YPR069C_MONOMER
   KEGG R01920

25. S-adenosylmethioninamine:cadaverine 3-aminopropyltransferase, EC 2.5.1.16
   H(+) + 5'-S-methyl-5'-thioadenosine + aminopropylcadaverine ⇌ S-adenosylmethioninaminium + cadaverine  (intracellular)
   Genes: SPE3 [YPR069C]
   KEGG R08359

26. L-ornithine carboxy-lyase (putrescine-forming), EC 4.1.1.17
   H(+) + L-ornithinium(1+) ⇌ putrescine + CO(2)  (intracellular)
   Genes: SPE1 [YKL184W] or MetaCyc_YKL184W_MONOMER
   KEGG R00670